One subsystem of backUp (SysBioChalmers/LiverCellMetabolismSimulation), a genome-scale metabolic model of Homo sapiens: 3 reactions.

1. pChoSynthase
   choline + sn-glycerol-3-phosphate => H2O + sn-glycerol-3-PC  (cytosol)

2. ExportSNglycerol4
   2 Na+ [cytosol] + sn-glycerol-3-PC [cytosol] => 2 Na+ [compartment s] + sn-glycerol-3-PC [compartment s]

Boundary reactions, compartment s, leaves the system: sn-glycerol-3-PC.

Subsystem: Putative Reactions